Glutamate metabolism in Dermacoccus nishinomiyaensis
Subsystem of Dermacoccus_nishinomiyaensis (opencobra/cobratoolbox), a genome-scale metabolic model of Dermacoccus nishinomiyaensis. It holds 9 reactions and 13 genes.

reaction | equation | compartment | EC | gene rule | PMID
glutamate racemase | D-Glutamate <=> L-glutamate(1-) | cytosol | 5.1.1.3 | (g.244937.CDS.1918 or g.244937.CDS.392) or g.244937.CDS.1850 | -
4-aminobutyrate transaminase | 4-Aminobutanoate + 2-Oxoglutarate <=> L-glutamate(1-) + Succinic semialdehyde | cytosol | - | g.244937.CDS.2537 | -
Glutamine Synthetase | ATP + L-glutamate(1-) + Ammonium => ADP + L-glutamine + H+ + phosphate | cytosol | 6.3.1.2 | g.244937.CDS.1298 or g.244937.CDS.1392 | -
glutaminase | L-glutamine + H2O => L-glutamate(1-) + Ammonium | cytosol | 1.4.1.13, 1.4.7.1, 3.5.1.2 | g.244937.CDS.655 or g.244937.CDS.1942 | -
glutamate dehydrogenase (NAD) | L-glutamate(1-) + H2O + NAD+ => 2-Oxoglutarate + H+ + NADH + Ammonium | cytosol | 1.4.1.2, 1.4.1.3, 1.4.1.4 | g.244937.CDS.2111 | -
glutamate dehydrogenase (NADP) | L-glutamate(1-) + H2O + NADP+ <=> 2-Oxoglutarate + H+ + NADPH + Ammonium | cytosol | 1.4.1.13, 1.4.1.3, 1.4.1.4 | g.244937.CDS.313 | -
L-Glutamate:NADP+ oxidoreductase (transaminating) | 2 L-glutamate(1-) + NADP+ <=> 2-Oxoglutarate + L-glutamine + H+ + NADPH | cytosol | - | g.244937.CDS.1168 and g.244937.CDS.1306 | -
1-pyrroline-5-carboxylate dehydrogenase | 1-Pyrroline-5-carboxylate + 2 H2O + NAD+ => L-glutamate(1-) + H+ + NADH | cytosol | 1.2.1.88, 1.5.1.12 | g.244937.CDS.2568 | -
1-pyrroline-5-carboxylate dehydrogenase | L-Glutamate 5-semialdehyde + H2O + NAD+ => L-glutamate(1-) + 2 H+ + NADH | cytosol | 1.2.1.88, 1.5.1.12 | g.244937.CDS.2568 | -